A KEGG organism pathway
Organism: Bacillus cereus NC7401 (Prokaryotes > Bacteria > Bacilli > Bacillus)
Derived from the reference map by orthology, which does not show that the pathway is active here.

## Reaction sequence 1
1) Pyruvate => (S)-2-Acetolactate. (S)-2-Acetolactate + CO2 <=> 2 Pyruvate (R00226, EC 2.2.1.6). Catalysed by acetolactate synthase I/II/III large subunit: BCN_0332, BCN_0865, BCN_1375, BCN_1778; acetolactate synthase I/III small subunit: BCN_1376.
2) (S)-2-Acetolactate <=> 3-Hydroxy-3-methyl-2-oxobutanoic acid (R05071, EC 1.1.1.86). Catalysed by ketol-acid reductoisomerase: BCN_1377, BCN_1779.
3) 3-Hydroxy-3-methyl-2-oxobutanoic acid => (R)-2,3-Dihydroxy-3-methylbutanoate. (R)-2,3-Dihydroxy-3-methylbutanoate + NADP+ <=> 3-Hydroxy-3-methyl-2-oxobutanoic acid + NADPH + H+ (R04440, EC 1.1.1.86). Catalysed by ketol-acid reductoisomerase: BCN_1377, BCN_1779.
Alternative to steps 2-3: (S)-2-Acetolactate => (R)-2,3-Dihydroxy-3-methylbutanoate. (R)-2,3-Dihydroxy-3-methylbutanoate + NADP+ <=> (S)-2-Acetolactate + NADPH + H+ (R04439, EC 1.1.1.86). Catalysed by ketol-acid reductoisomerase: BCN_1377, BCN_1779.
4) (R)-2,3-Dihydroxy-3-methylbutanoate => 3-Methyl-2-oxobutanoic acid. (R)-2,3-Dihydroxy-3-methylbutanoate <=> 3-Methyl-2-oxobutanoic acid + H2O (R04441, EC 4.2.1.9). Catalysed by dihydroxy-acid dehydratase: BCN_1780.
5) 3-Methyl-2-oxobutanoic acid <=> L-Valine. L-Valine + 2-Oxoglutarate <=> 3-Methyl-2-oxobutanoic acid + L-Glutamate (R01214, EC 2.6.1.42). Catalysed by branched-chain amino acid aminotransferase: BCN_1374, BCN_1777.
6) New starting compound: 2-Oxobutanoate => (S)-2-Aceto-2-hydroxybutanoate. Pyruvate + 2-Oxobutanoate <=> (S)-2-Aceto-2-hydroxybutanoate + CO2 (R08648, EC 2.2.1.6). Catalysed by acetolactate synthase I/II/III large subunit: BCN_0332, BCN_0865, BCN_1375, BCN_1778; acetolactate synthase I/III small subunit: BCN_1376.
7) (S)-2-Aceto-2-hydroxybutanoate <=> (R)-3-Hydroxy-3-methyl-2-oxopentanoate (R05069, EC 1.1.1.86). Catalysed by ketol-acid reductoisomerase: BCN_1377, BCN_1779.
8) (R)-3-Hydroxy-3-methyl-2-oxopentanoate => (R)-2,3-Dihydroxy-3-methylpentanoate. (R)-2,3-Dihydroxy-3-methylpentanoate + NADP+ <=> (R)-3-Hydroxy-3-methyl-2-oxopentanoate + NADPH + H+ (R05068, EC 1.1.1.86). Catalysed by ketol-acid reductoisomerase: BCN_1377, BCN_1779.
9) (R)-2,3-Dihydroxy-3-methylpentanoate => (S)-3-Methyl-2-oxopentanoic acid. (R)-2,3-Dihydroxy-3-methylpentanoate <=> (S)-3-Methyl-2-oxopentanoic acid + H2O (R05070, EC 4.2.1.9). Catalysed by dihydroxy-acid dehydratase: BCN_1780.
10) (S)-3-Methyl-2-oxopentanoic acid <=> L-Isoleucine. L-Isoleucine + 2-Oxoglutarate <=> (S)-3-Methyl-2-oxopentanoic acid + L-Glutamate (R02199, EC 2.6.1.42). Catalysed by branched-chain amino acid aminotransferase: BCN_1374, BCN_1777.

## Reaction sequence 2
1) Oxaloacetate + Acetyl-CoA => Citrate. Citrate + CoA <=> Acetyl-CoA + H2O + Oxaloacetate (R00351, EC 2.3.3.1, 2.3.3.5). Catalysed by citrate synthase: BCN_2271, BCN_4495.
2) Citrate => Isocitrate. Citrate <=> cis-Aconitate + H2O (R01325, EC 4.2.1.3). Catalysed by aconitate hydratase: BCN_3424. Then: Isocitrate <=> cis-Aconitate + H2O (R01900, EC 4.2.1.3). Catalysed by aconitate hydratase: BCN_3424. Alternatively: Citrate <=> Isocitrate (R01324, EC 4.2.1.3). Catalysed by aconitate hydratase: BCN_3424.
3) Isocitrate => 2-Oxoglutarate. Isocitrate + NADP+ <=> Oxalosuccinate + NADPH + H+ (R01899, EC 1.1.1.42). Catalysed by isocitrate dehydrogenase: BCN_4494. Then: Oxalosuccinate <=> 2-Oxoglutarate + CO2 (R00268, EC 1.1.1.42). Catalysed by isocitrate dehydrogenase: BCN_4494. Alternatively: Isocitrate + NADP+ <=> 2-Oxoglutarate + CO2 + NADPH + H+ (R00267, EC 1.1.1.42). Catalysed by isocitrate dehydrogenase: BCN_4494.

## Reaction sequence 3
1) L-Glutamate => N-Acetyl-L-glutamate. Acetyl-CoA + L-Glutamate <=> CoA + N-Acetyl-L-glutamate (R00259, EC 2.3.1.1). Catalysed by amino-acid N-acetyltransferase: BCN_0815; glutamate N-acetyltransferase / amino-acid N-acetyltransferase: BCN_4047.
2) N-Acetyl-L-glutamate => N-Acetyl-L-glutamate 5-phosphate. ATP + N-Acetyl-L-glutamate <=> ADP + N-Acetyl-L-glutamate 5-phosphate (R02649, EC 2.7.2.8). Catalysed by acetylglutamate kinase: BCN_4046.
3) N-Acetyl-L-glutamate 5-phosphate => N-Acetyl-L-glutamate 5-semialdehyde. N-Acetyl-L-glutamate 5-semialdehyde + Orthophosphate + NADP+ <=> N-Acetyl-L-glutamate 5-phosphate + NADPH + H+ (R03443, EC 1.2.1.38). Catalysed by N-acetyl-gamma-glutamyl-phosphate reductase: BCN_4048.
4) N-Acetyl-L-glutamate 5-semialdehyde => N-Acetylornithine. N-Acetylornithine + 2-Oxoglutarate <=> N-Acetyl-L-glutamate 5-semialdehyde + L-Glutamate (R02283, EC 2.6.1.11). Catalysed by acetylornithine/N-succinyldiaminopimelate aminotransferase: BCN_2860, BCN_4045.
5) N-Acetylornithine => L-Ornithine. N-Acetylornithine + H2O <=> Acetate + L-Ornithine (R00669, EC 3.5.1.16). Catalysed by acetylornithine deacetylase: BCN_2225. Alternatively: N-Acetylornithine + L-Glutamate <=> L-Ornithine + N-Acetyl-L-glutamate (R02282, EC 2.3.1.35). Catalysed by glutamate N-acetyltransferase / amino-acid N-acetyltransferase: BCN_4047.

## Reaction sequence 4
1) 3-Methyl-2-oxobutanoic acid + Acetyl-CoA => alpha-Isopropylmalate. alpha-Isopropylmalate + CoA <=> Acetyl-CoA + 3-Methyl-2-oxobutanoic acid + H2O (R01213, EC 2.3.3.13). Catalysed by 2-isopropylmalate synthase: BCN_1378.
2) alpha-Isopropylmalate => (2R,3S)-3-Isopropylmalate. alpha-Isopropylmalate <=> 2-Isopropylmaleate + H2O (R03968, EC 4.2.1.33). Catalysed by 3-isopropylmalate/(R)-2-methylmalate dehydratase large subunit: BCN_1380; 3-isopropylmalate/(R)-2-methylmalate dehydratase small subunit: BCN_1381. Then: (2R,3S)-3-Isopropylmalate <=> 2-Isopropylmaleate + H2O (R04001, EC 4.2.1.33). Catalysed by 3-isopropylmalate/(R)-2-methylmalate dehydratase large subunit: BCN_1380; 3-isopropylmalate/(R)-2-methylmalate dehydratase small subunit: BCN_1381.
3) (2R,3S)-3-Isopropylmalate => 4-Methyl-2-oxopentanoate. (2R,3S)-3-Isopropylmalate + NAD+ <=> (2S)-2-Isopropyl-3-oxosuccinate + NADH + H+ (R04426, EC 1.1.1.85). Catalysed by 3-isopropylmalate dehydrogenase: BCN_1379. Then: 4-Methyl-2-oxopentanoate + CO2 <=> (2S)-2-Isopropyl-3-oxosuccinate (R01652). Non-enzymatic.

## Reaction sequence 5 (genes listed for only part of it)
1) Pyruvate => (R)-2-Methylmalate. Reaction R07399. No gene is listed for this step.
2) (R)-2-Methylmalate => 2-Methylmaleate. (R)-2-Methylmalate <=> 2-Methylmaleate + H2O (R03896, EC 4.2.1.35). Catalysed by 3-isopropylmalate/(R)-2-methylmalate dehydratase large subunit: BCN_1380; 3-isopropylmalate/(R)-2-methylmalate dehydratase small subunit: BCN_1381.
3) 2-Methylmaleate => D-erythro-3-Methylmalate. 2-Methylmaleate + H2O <=> D-erythro-3-Methylmalate (R03898, EC 4.2.1.35). Catalysed by 3-isopropylmalate/(R)-2-methylmalate dehydratase large subunit: BCN_1380; 3-isopropylmalate/(R)-2-methylmalate dehydratase small subunit: BCN_1381.
4) D-erythro-3-Methylmalate => 2-Oxobutanoate. 2-Oxobutanoate + CO2 + NADH + H+ <=> D-erythro-3-Methylmalate + NAD+ (R00994, EC 1.1.1.85). Catalysed by 3-isopropylmalate dehydrogenase: BCN_1379.

## Further reactions
L-Aspartate => 4-Phospho-L-aspartate. ATP + L-Aspartate <=> ADP + 4-Phospho-L-aspartate (R00480, EC 2.7.2.4). Catalysed by aspartate kinase: BCN_1741, BCN_3628.
4-Phospho-L-aspartate => L-Aspartate 4-semialdehyde. L-Aspartate 4-semialdehyde + Orthophosphate + NADP+ <=> 4-Phospho-L-aspartate + NADPH + H+ (R02291, EC 1.2.1.11). Catalysed by aspartate-semialdehyde dehydrogenase: BCN_2350, BCN_3629.
Links 2-Oxoglutarate + L-Phenylalanine and L-Glutamate + Phenylpyruvate. L-Phenylalanine + 2-Oxoglutarate <=> Phenylpyruvate + L-Glutamate (R00694, EC 2.6.1.1). Catalysed by aspartate aminotransferase: BCN_1529.
Links 2-Oxoglutarate + L-Tyrosine and L-Glutamate + 3-(4-Hydroxyphenyl)pyruvate. L-Tyrosine + 2-Oxoglutarate <=> 3-(4-Hydroxyphenyl)pyruvate + L-Glutamate (R00734, EC 2.6.1.1). Catalysed by aspartate aminotransferase: BCN_1529.
2-Oxoglutarate => Succinyl-CoA. 2 Reduced ferredoxin + Succinyl-CoA + CO2 + 2 H+ <=> 2 Oxidized ferredoxin + 2-Oxoglutarate + CoA (R01197, EC 1.2.7.11, 1.2.7.3). Catalysed by 2-oxoglutarate/2-oxoacid ferredoxin oxidoreductase subunit alpha: BCN_3602; 2-oxoglutarate/2-oxoacid ferredoxin oxidoreductase subunit beta: BCN_3601.
2-Oxoglutarate => Succinyl-CoA. 2-Oxoglutarate + CoA + NAD+ <=> Succinyl-CoA + CO2 + NADH + H+ (R08549, EC 1.2.1.105). Catalysed by 2-oxoglutarate dehydrogenase E1 component: BCN_1240; dihydrolipoyl dehydrogenase: BCN_2632, BCN_3870, BCN_4076; 2-oxoglutarate dehydrogenase E2 component (dihydrolipoamide succinyltransferase): BCN_1239.
2-Oxoadipate => Glutaryl-CoA. 2-Oxoadipate + CoA + NAD+ <=> Glutaryl-CoA + CO2 + NADH + H+ (R01933, EC 1.2.1.-). Catalysed by dihydrolipoyl dehydrogenase: BCN_2632, BCN_3870, BCN_4076; 2-oxoglutarate dehydrogenase E2 component (dihydrolipoamide succinyltransferase): BCN_1239.
Pyruvate => Acetyl-CoA. Pyruvate + CoA + NAD+ <=> Acetyl-CoA + CO2 + NADH + H+ (R00209, EC 1.2.1.104). Catalysed by pyruvate dehydrogenase E1 component subunit alpha: BCN_3873; pyruvate dehydrogenase E1 component subunit beta: BCN_3872; dihydrolipoyl dehydrogenase: BCN_2632, BCN_3870, BCN_4076; pyruvate dehydrogenase E2 component (dihydrolipoyllysine-residue acetyltransferase): BCN_2633, BCN_3871.
Pyruvate => Acetyl-CoA. 2 Reduced ferredoxin + Acetyl-CoA + CO2 + 2 H+ <=> 2 Oxidized ferredoxin + Pyruvate + CoA (R01196, EC 1.2.7.11). Catalysed by 2-oxoglutarate/2-oxoacid ferredoxin oxidoreductase subunit alpha: BCN_3602; 2-oxoglutarate/2-oxoacid ferredoxin oxidoreductase subunit beta: BCN_3601.
(S)-2-Acetolactate => (R)-Acetoin. (S)-2-Acetolactate <=> (R)-Acetoin + CO2 (R02948, EC 4.1.1.5). Catalysed by acetolactate decarboxylase: BCN_0866.
3-Methyl-2-oxobutanoic acid => 2-Methylpropanoyl-CoA. 3-Methyl-2-oxobutanoic acid + CoA + NAD+ <=> 2-Methylpropanoyl-CoA + CO2 + NADH + H+ (R01210, EC 1.2.1.25). Catalysed by 2-oxoisovalerate dehydrogenase E1 component subunit alpha: BCN_4075; 2-oxoisovalerate dehydrogenase E1 component subunit beta: BCN_4074; dihydrolipoyl dehydrogenase: BCN_2632, BCN_3870, BCN_4076; 2-oxoisovalerate dehydrogenase E2 component (dihydrolipoyl transacylase): BCN_4073.
2-Oxobutanoate <=> (S)-2-Aminobutanoate. (S)-2-Aminobutanoate + 2-Oxoglutarate <=> 2-Oxobutanoate + L-Glutamate (R10991, EC 2.6.1.42). Catalysed by branched-chain amino acid aminotransferase: BCN_1374, BCN_1777.
(S)-3-Methyl-2-oxopentanoic acid => (S)-2-Methylbutanoyl-CoA. (S)-3-Methyl-2-oxopentanoic acid + CoA + NAD+ <=> (S)-2-Methylbutanoyl-CoA + CO2 + NADH + H+ (R03171, EC 1.2.1.25). Catalysed by 2-oxoisovalerate dehydrogenase E1 component subunit alpha: BCN_4075; 2-oxoisovalerate dehydrogenase E1 component subunit beta: BCN_4074; dihydrolipoyl dehydrogenase: BCN_2632, BCN_3870, BCN_4076; 2-oxoisovalerate dehydrogenase E2 component (dihydrolipoyl transacylase): BCN_4073.
Oxaloacetate <=> L-Aspartate. L-Aspartate + 2-Oxoglutarate <=> Oxaloacetate + L-Glutamate (R00355, EC 2.6.1.1). Catalysed by aspartate aminotransferase: BCN_1529.
alpha-Isopropylmalate => (2R,3S)-3-Isopropylmalate. (2R,3S)-3-Isopropylmalate <=> alpha-Isopropylmalate (R10170, EC 4.2.1.33). Catalysed by 3-isopropylmalate/(R)-2-methylmalate dehydratase large subunit: BCN_1380; 3-isopropylmalate/(R)-2-methylmalate dehydratase small subunit: BCN_1381.
(2R,3S)-3-Isopropylmalate => 4-Methyl-2-oxopentanoate. (2R,3S)-3-Isopropylmalate + NAD+ <=> 4-Methyl-2-oxopentanoate + CO2 + NADH + H+ (R10052, EC 1.1.1.85). Catalysed by 3-isopropylmalate dehydrogenase: BCN_1379.
4-Methyl-2-oxopentanoate <=> L-Leucine. L-Leucine + 2-Oxoglutarate <=> 4-Methyl-2-oxopentanoate + L-Glutamate (R01090, EC 2.6.1.42). Catalysed by branched-chain amino acid aminotransferase: BCN_1374, BCN_1777.
4-Methyl-2-oxopentanoate => 3-Methylbutanoyl-CoA. 4-Methyl-2-oxopentanoate + CoA + NAD+ <=> 3-Methylbutanoyl-CoA + CO2 + NADH + H+ (R01651, EC 1.2.1.25). Catalysed by 2-oxoisovalerate dehydrogenase E1 component subunit alpha: BCN_4075; 2-oxoisovalerate dehydrogenase E1 component subunit beta: BCN_4074; dihydrolipoyl dehydrogenase: BCN_2632, BCN_3870, BCN_4076; 2-oxoisovalerate dehydrogenase E2 component (dihydrolipoyl transacylase): BCN_4073.
2-(2'-Methylthio)ethylmalic acid <=> 3-(2'-Methylthio)ethylmalic acid (R08620, EC 4.2.1.170). Catalysed by 3-isopropylmalate/(R)-2-methylmalate dehydratase large subunit: BCN_1380.
Links 2-Oxo-5-methylthiopentanoic acid and Homomethionine. 2-Oxo-5-methylthiopentanoic acid + L-Amino acid <=> Homomethionine + 2-Oxo acid (R08622, EC 2.6.1.-). Catalysed by branched-chain amino acid aminotransferase: BCN_1374, BCN_1777.
2-(3'-Methylthio)propylmalic acid <=> 3-(3'-Methylthio)propylmalic acid (R08624, EC 4.2.1.170). Catalysed by 3-isopropylmalate/(R)-2-methylmalate dehydratase large subunit: BCN_1380.
Links 2-Oxo-6-methylthiohexanoic acid and Dihomomethionine. 2-Oxo-6-methylthiohexanoic acid + L-Amino acid <=> Dihomomethionine + 2-Oxo acid (R08626, EC 2.6.1.-). Catalysed by branched-chain amino acid aminotransferase: BCN_1374, BCN_1777.
2-(4'-Methylthio)butylmalic acid <=> 3-(4'-Methylthio)butylmalic acid (R08628, EC 4.2.1.170). Catalysed by 3-isopropylmalate/(R)-2-methylmalate dehydratase large subunit: BCN_1380.
2-(5'-Methylthio)pentylmalic acid <=> 3-(5'-Methylthio)pentylmalic acid (R08634, EC 4.2.1.170). Catalysed by 3-isopropylmalate/(R)-2-methylmalate dehydratase large subunit: BCN_1380.
2-(6'-Methylthio)hexylmalic acid <=> 3-(6'-Methylthio)hexylmalic acid (R08641, EC 4.2.1.170). Catalysed by 3-isopropylmalate/(R)-2-methylmalate dehydratase large subunit: BCN_1380.
2-(7'-Methylthio)heptylmalic acid <=> 3-(7'-Methylthio)heptylmalic acid (R08645, EC 4.2.1.170). Catalysed by 3-isopropylmalate/(R)-2-methylmalate dehydratase large subunit: BCN_1380.

Name of this pathway: 2-Oxocarboxylic acid metabolism - Bacillus cereus NC7401
KEGG pathway bnc01210
Class: Pathway map

2-Oxocarboxylic acids, also called 2-oxo acids and alpha-keto acids, are the most elementary set of metabolites that includes pyruvate (2-oxopropanoate), 2-oxobutanoate, oxaloacetate (2-oxosuccinate) and 2-oxoglutarate. This diagram illustrates the architecture of chain extension and modification reaction modules for 2-oxocarboxylic acids. The chain extension module RM001 is a tricarboxylic pathway where acetyl-CoA derived carbon is used to extend the chain length by one. The chain modification modules RM002 (including RM032) and RM033, together with a reductive amination step (RC00006 or RC00036), generate basic and branched-chain amino acids, respectively. The modification module RM030 is used in the biosynthesis of glucosinolates, a class of plant secondary metabolites, for conversion to oxime followed by addition of thio-glucose moiety. Furthermore, the chain extension from 2-oxoadipate to 2-oxosuberate is followed by coenzyme B biosynthesis in methonogenic archaea.

## Modules complete in this genome
Valine/isoleucine biosynthesis, pyruvate => valine / 2-oxobutanoate => isoleucine (M00019)
Ornithine biosynthesis, glutamate => ornithine (M00028)
Citrate cycle, first carbon oxidation, oxaloacetate => 2-oxoglutarate (M00010)
Citrate cycle, second carbon oxidation, 2-oxoglutarate => oxaloacetate (M00011)
Leucine biosynthesis, 2-oxoisovalerate => 2-oxoisocaproate (M00432)
Pyruvate oxidation, pyruvate => acetyl-CoA (M00307)

## Related pathways
Citrate cycle (TCA cycle); Arginine biosynthesis; Alanine, aspartate and glutamate metabolism; Glycine, serine and threonine metabolism; Cysteine and methionine metabolism; Valine, leucine and isoleucine biosynthesis; Lysine biosynthesis; Lysine degradation; Pyruvate metabolism; Propanoate metabolism; Methane metabolism
